One subsystem of AGORA2 Bifidobacterium breve JCM 7017, a genome-scale metabolic model of Bifidobacterium breve JCM 7017, version 2.01: 48 reactions and 16 genes.

reaction | equation | compartment | EC | gene rule | PMID
CDP-glycerol polyglycerophosphate glycerophosphotransferase | N-Acetyl-beta-D-mannosaminyl-1,4-N-acetyl-D- glucosaminyldiphosphoundecaprenol + 45 CDPglycerol <=> 45 CMP + 45 H+ + Prenol-45n teichoic acid | cytosol | - | - | -
D-alanine-polyphosphoribitol ligase | 45 D-alanine + 45 ATP + Prenol-45n teichoic acid => 45 AMP + 45 H2O + 45 Diphosphate + Prenol-45n teichoic acid-alanine substituted | cytosol | - | - | -
Teichoic acid D-alanine substituted export | Peptidoglycan polymer (n-1 subunits) + Prenol-45n teichoic acid-alanine substituted <=> glycerol teichoic acid (n=45), linked, D-ala substituted + Undecaprenyl phosphate | cytosol | - | unknown gene and B7017_RS08950 | -
UDP-N-acetylglucosamine:undecaprenylphosphate N-acetylglucosamine -1-phosphate transferase | UDP-N-acetyl-alpha-D-glucosamine(2-) + Undecaprenyl phosphate => UMP + Undecaprenyl diphospho N-acetyl-glucosamine | cytosol | 2.7.8.33 | B7017_RS07200 | -
Minor teichoic acid synthesis (n=30) | H2O + 30 UDP-N-acetyl-D-galactosamine(2-) + 30 UDPglucose <=> minor teichoic acid (acetylgalactosamine glucose phosphate, n=30) + 30 UDP + 30 UMP | cytosol | - | - | -
phospho-N-acetylmuramoyl-pentapeptide-transferase (gamma-glutamate) | UDP-N-acetylmuramoyl-L-alanyl-gamma-D-glutamyl-L-lysyl-D-alanyl-D-alanine + Undecaprenyl phosphate => Undecaprenyl-diphospho-N-acetylmuramoyl-L-alanyl-gamma-D-glutamyl-L-lysyl-D-alanyl-D-alanine + UMP | cytosol | 2.7.8.13 | B7017_RS06170 | -
UDP-N-acetylglucosamine-N-acetylmuramyl-(pentapeptide)pyrophosphoryl-undecaprenol N-acetylglucosamine transferase | Undecaprenyl-diphospho-N-acetylmuramoyl-L-alanyl-gamma-D-glutamyl-L-lysyl-D-alanyl-D-alanine + UDP-N-acetyl-alpha-D-glucosamine(2-) => H+ + Undecaprenyl-diphospho-N-acetylmuramoyl-(N-acetylglucosamine)-L-alanyl-gamma-D-glutamyl-L-lysyl-D-alanyl-D-alanine + UDP | cytosol | 2.4.1.227 | B7017_RS06155 | -
glutamine synthetase (uaaGgla) | ATP + Ammonium + Undecaprenyl-diphospho-N-acetylmuramoyl-(N-acetylglucosamine)-L-alanyl-gamma-D-glutamyl-L-lysyl-D-alanyl-D-alanine => ADP + H+ + phosphate + Undecaprenyl-diphospho-N-acetylmuramoyl-(N-acetylglucosamine)-L-alanyl-D-isoglutaminyl-L-lysyl-D-alanyl-D-alanine | cytosol | 6.3.1.2 | B7017_RS03155 or B7017_RS06260 | -
phospho-N-acetylmuramoyl-pentapeptide-transferase (meso-2,6-diaminopimelate) | Undecaprenyl phosphate + UDP-N-acetylmuramoyl-L-alanyl-D-glutamyl-meso-2,6-diaminopimeloyl-D-alanyl-D-alanine => Undecaprenyl-diphospho-N-acetylmuramoyl-L-alanyl-D-glutamyl-meso-2,6-diaminopimeloyl-D-alanyl-D-alanine + UMP | cytosol | 2.7.8.13 | B7017_RS06170 | -
UDP-N-acetylglucosamine-N-acetylmuramyl-(pentapeptide)pyrophosphoryl-undecaprenol N-acetylglucosamine transferase | UDP-N-acetyl-alpha-D-glucosamine(2-) + Undecaprenyl-diphospho-N-acetylmuramoyl-L-alanyl-D-glutamyl-meso-2,6-diaminopimeloyl-D-alanyl-D-alanine => H+ + Undecaprenyl-diphospho-N-acetylmuramoyl-(N-acetylglucosamine)-L-ala-D-glu-meso-2,6-diaminopimeloyl-D-ala-D-ala + UDP | cytosol | 2.4.1.227 | B7017_RS06155 | -
glutamine synthetase (uaagmda) | ATP + Ammonium + Undecaprenyl-diphospho-N-acetylmuramoyl-(N-acetylglucosamine)-L-ala-D-glu-meso-2,6-diaminopimeloyl-D-ala-D-ala => ADP + H+ + phosphate + Undecaprenyl-diphospho-N-acetylmuramoyl-(N-acetylglucosamine)-L-alanyl-D-glutaminyl-meso-2,6-diaminopimeloyl-D-alanyl-D-alanine | cytosol | 6.3.1.2 | B7017_RS03155 or B7017_RS06260 | -
Peptidoglycan subunit synthesis | Peptidoglycan polymer (n-1 subunits) + H+ + Undecaprenyl-diphospho-N-acetylmuramoyl-(N-acetylglucosamine)-L-ala-D-glu-meso-2,6-diaminopimeloyl-D-ala-D-ala => Peptidoglycan polymer (n subunits) + CO2 + Undecaprenyl diphosphate | cytosol | - | B7017_RS00890 | -
undecaprenyl-diphosphatase | H2O + Undecaprenyl diphosphate => H+ + phosphate + Undecaprenyl phosphate | cytosol | 3.6.1.27 | B7017_RS04945 | -
Teichoic acid glucose substituted export | Peptidoglycan polymer (n-1 subunits) + Prenol-45n teichoic acid-glucose substituted <=> glycerol teichoic acid (n=45), linked, glucose substituted + Undecaprenyl phosphate | cytosol | - | unknown gene and B7017_RS08950 | -
Teichoic acid unsubstituted export | Peptidoglycan polymer (n-1 subunits) + Prenol-45n teichoic acid <=> glycerol teichoic acid (n=45), linked, unsubstituted + Undecaprenyl phosphate | cytosol | - | B7017_RS08950 and unknown gene | -
Polyglycerol-phosphate alpha-glucosyltransferase | Prenol-45n teichoic acid + 45 UDPglucose <=> 45 H+ + Prenol-45n teichoic acid-glucose substituted + 45 UDP | cytosol | - | - | -
glucosamine-1-phosphate N-acetyltransferase | Acetyl-CoA + D-Glucosamine 1-phosphate => N-Acetyl-D-glucosamine 1-phosphate + CoA + H+ | cytosol | 2.3.1.157 | B7017_RS03765 and B7017_RS03765 | -
glutamine synthetase (uaaAgld) | ATP + Ammonium + Undecaprenyl-diphospho-N-acetylmuramoyl-(N-acetylglucosamine)-L-alanyl-D-glutamyl-L-lysyl-D-alanyl-D-alanine => ADP + H+ + phosphate + Undecaprenyl-diphospho-N-acetylmuramoyl-(N-acetylglucosamine)-L-alanyl-D-glutaminyl-L-lysyl-D-alanyl-D-alanine | cytosol | 6.3.1.2 | B7017_RS06260 or B7017_RS03155 | -
isoheptadecanoyl-UDP-glucosyltransferase (monoglucosyl) | 1,2-Diisoheptadecanoyl-sn-glycerol + UDPglucose <=> H+ + Monoglucosyl-1,2 diisoheptadecanoylglycerol + UDP | cytosol | - | - | -
isoheptadecanoyl-UDP-glucosyltransferase (diglucosyl) | Monoglucosyl-1,2 diisoheptadecanoylglycerol + UDPglucose <=> Diglucosyl-1,2 diisoheptadecanoylglycerol + H+ + UDP | cytosol | - | - | -
isoheptadecanoyl-lipoteichoic acid synthesis (n=24), linked, unsubstituted | 24 CDPglycerol + Diglucosyl-1,2 diisoheptadecanoylglycerol <=> 24 CMP + 24 H+ + Isoheptadecanoyllipoteichoic acid (n=24), linked, unsubstituted | cytosol | 2.7.8.12 | - | -
Isoheptadecanoyl-lipoteichoic acid synthesis n=24 linked glucose substituted | Isoheptadecanoyllipoteichoic acid (n=24), linked, unsubstituted + 24 UDPglucose <=> 24 H+ + Isoheptadecanoyllipoteichoic acid (n=24), linked, glucose substituted + 24 UDP | cytosol | - | - | -
Isoheptadecanoyl-lipoteichoic acid synthesis n=24 unlinked D-alanine substituted | 24 D-alanine + 24 ATP + Isoheptadecanoyllipoteichoic acid (n=24), linked, unsubstituted => 24 AMP + 24 H2O + Isoheptadecanoyllipoteichoic acid (n=24), linked, D-alanine substituted + 24 Diphosphate | cytosol | - | - | -
isoheptadecanoyl-lipoteichoic acid synthesis (n=24), linked, N-acetylglucosamine substituted | Isoheptadecanoyllipoteichoic acid (n=24), linked, unsubstituted + 24 UDP-N-acetyl-alpha-D-glucosamine(2-) <=> 24 H+ + Isoheptadecanoyllipoteichoic acid (n=24), linked, N-acetyl-D-glucosamine + 24 UDP | cytosol | 2.7.8.- | B7017_RS07200 | -
phosphoglucosamine mutase | D-Glucosamine 1-phosphate <=> D-Glucosamine 6-phosphate | cytosol | 5.4.2.10 | B7017_RS02310 | -
Stearoyl-UDP-glucosyltransferase monoglucosyl | 1,2-Diacyl-sn-glycerol (dioctadecanoyl, n-C18:0) + UDPglucose => H+ + Monoglucosyl-1,2 distearoylglycerol + UDP | cytosol | - | - | -
Stearoyl-UDP-glucosyltransferase diglucosyl | Monoglucosyl-1,2 distearoylglycerol + UDPglucose => Diglucosyl-1,2 distearoylglycerol + H+ + UDP | cytosol | - | - | -
stearoyl-lipoteichoic acid synthesis (n=24), linked, unsubstituted | 24 CDPglycerol + Diglucosyl-1,2 distearoylglycerol <=> 24 CMP + 24 H+ + Stearoyllipoteichoic acid (n=24), linked, unsubstituted | cytosol | 2.7.8.12 | - | -
Stearoyl-lipoteichoic acsd synthesis n=24 linked glucose substituted | Stearoyllipoteichoic acid (n=24), linked, unsubstituted + 24 UDPglucose <=> 24 H+ + Stearoyllipoteichoic acid (n=24), linked, glucose substituted + 24 UDP | cytosol | - | - | -
Stearoyl-lipoteichoic acid synthesis n=24 unlinked D-alanine substituted | 24 D-alanine + 24 ATP + Stearoyllipoteichoic acid (n=24), linked, unsubstituted => 24 AMP + 24 H2O + 24 Diphosphate + Stearoyllipoteichoic acid (n=24), linked, D-alanine substituted | cytosol | - | - | -
stearoyl-lipoteichoic acid synthesis (n=24), linked, N-acetylglucosamine substituted | Stearoyllipoteichoic acid (n=24), linked, unsubstituted + 24 UDP-N-acetyl-alpha-D-glucosamine(2-) <=> 24 H+ + Stearoyllipoteichoic acid (n=24), linked, N-acetyl-D-glucosamine + 24 UDP | cytosol | 2.7.8.- | B7017_RS07200 | -
DTDP-4-Dehydrorhamnose 3, 5-Epimerase | dTDP-4-dehydro-6-deoxy-alpha-D-glucose(2-) => dTDP-4-dehydro-6-deoxy-L-mannose(2-) | cytosol | 5.1.3.13 | B7017_RS08965 | -
anteisoheptadecanoyl-lipoteichoic acid synthesis (n=24), linked, unsubstituted | 24 CDPglycerol + Diglucosyl-1,2 dianteisoheptadecanoylglycerol <=> Anteisoheptadecanoyllipoteichoic acid (n=24), linked, unsubstituted + 24 CMP + 24 H+ | cytosol | 2.7.8.12 | - | -
Anteisoheptadecanoyl-lipoteichoic acid synthesis n=24 linked glucose substituted | Anteisoheptadecanoyllipoteichoic acid (n=24), linked, unsubstituted + 24 UDPglucose <=> Anteisoheptadecanoyllipoteichoic acid (n=24), linked, glucose substituted + 24 H+ + 24 UDP | cytosol | - | - | -
Anteisoheptadecanoyl-lipoteichoic acid synthesis n=24 unlinked D-alanine substituted | Anteisoheptadecanoyllipoteichoic acid (n=24), linked, unsubstituted + 24 D-alanine + 24 ATP => Anteisoheptadecanoyllipoteichoic acid (n=24), linked, D-alanine substituted + 24 AMP + 24 H2O + 24 Diphosphate | cytosol | - | - | -
anteisoheptadecanoyl-lipoteichoic acid synthesis (n=24), linked, N-acetylglucosamine substituted | Anteisoheptadecanoyllipoteichoic acid (n=24), linked, unsubstituted + 24 UDP-N-acetyl-alpha-D-glucosamine(2-) <=> Anteisoheptadecanoyllipoteichoic acid (n=24), linked, N-acetyl-D-glucosamine + 24 H+ + 24 UDP | cytosol | 2.7.8.- | B7017_RS07200 | -
myristoyl-lipoteichoic acid synthesis (n=24), linked, N-acetylglucosamine substituted | Myristoyllipoteichoic acid (n=24), linked, unsubstituted + 24 UDP-N-acetyl-alpha-D-glucosamine(2-) <=> 24 H+ + Myristoyllipoteichoic acid (n=24), linked, N-acetyl-D-glucosamine + 24 UDP | cytosol | 2.7.8.- | B7017_RS07200 | -
palmitoyl-lipoteichoic acid synthesis (n=24), linked, N-acetylglucosamine substituted | Palmitoyllipoteichoic acid (n=24), linked, unsubstituted + 24 UDP-N-acetyl-alpha-D-glucosamine(2-) <=> 24 H+ + Palmitoyllipoteichoic acid (n=24), linked, N-acetyl-D-glucosamine + 24 UDP | cytosol | 2.7.8.- | B7017_RS07200 | -
anteisopentadecanoyl-lipoteichoic acid synthesis (n=24), linked, N-acetylglucosamine substituted | Anteisopentadecanoyllipoteichoic acid (n=24), linked, unsubstituted + 24 UDP-N-acetyl-alpha-D-glucosamine(2-) <=> Anteisopentadecanoyllipoteichoic acid (n=24), linked, N-acetyl-D-glucosamine + 24 H+ + 24 UDP | cytosol | 2.7.8.- | B7017_RS07200 | -
isotetradecanoyl-lipoteichoic acid synthesis (n=24), linked, N-acetylglucosamine substituted | Isotetradecanoyllipoteichoic acid (n=24), linked, unsubstituted + 24 UDP-N-acetyl-alpha-D-glucosamine(2-) <=> 24 H+ + Isotetradecanoyllipoteichoic acid (n=24), linked, N-acetyl-D-glucosamine + 24 UDP | cytosol | 2.7.8.- | B7017_RS07200 | -
isopentadecanoyl-lipoteichoic acid synthesis (n=24), linked, N-acetylglucosamine substituted | Isopentadecanoyllipoteichoic acid (n=24), linked, unsubstituted + 24 UDP-N-acetyl-alpha-D-glucosamine(2-) <=> 24 H+ + Isopentadecanoyllipoteichoic acid (n=24), linked, N-acetyl-D-glucosamine + 24 UDP | cytosol | 2.7.8.- | B7017_RS07200 | -
isohexadecanoyl-lipoteichoic acid synthesis (n=24), linked, N-acetylglucosamine substituted | Isohexadecanoyllipoteichoic acid (n=24), linked, unsubstituted + 24 UDP-N-acetyl-alpha-D-glucosamine(2-) <=> 24 H+ + Isohexadecanoyllipoteichoic acid (n=24), linked, N-acetyl-D-glucosamine + 24 UDP | cytosol | 2.7.8.- | B7017_RS07200 | -
UDP-N-acetylenolpyruvoylglucosamine reductase | H+ + NADPH + UDP-N-acetyl-3-O-(1-carboxyvinyl)-D-glucosamine => NADP+ + UDP-N-acetylmuramate | cytosol | 1.1.1.158 | B7017_RS02000 or B7017_RS08220 | -
UDP-N-acetylmuramoyl-L-alanine synthetase | L-alanine + ATP + UDP-N-acetylmuramate => ADP + H+ + phosphate + UDP-N-acetylmuramoyl-L-alanine | cytosol | 6.3.2.8 | B7017_RS06150 | -
UDP-N-acetylmuramoyl-L-alanyl-D-glutamate synthetase | ATP + D-Glutamate + UDP-N-acetylmuramoyl-L-alanine => ADP + H+ + phosphate + UDP-N-acetylmuramoyl-L-alanyl-D-glutamate | cytosol | 6.3.2.9 | B7017_RS06165 | -
UDP-N-acetylmuramoyl-L-alanyl-D-glutamyl-meso-2,6-diaminopimelate synthetase | meso-2,6-Diaminoheptanedioate + ATP + UDP-N-acetylmuramoyl-L-alanyl-D-glutamate => ADP + H+ + phosphate + UDP-N-acetylmuramoyl-L-alanyl-D-gamma-glutamyl-meso-2,6-diaminopimelate | cytosol | 6.3.2.13 | B7017_RS06180 | -
UDP-N-acetylmuramoyl-L-alanyl-D-glutamyl-meso-2,6-diaminopimeloyl-D-alanyl-D-alanine synthetase | D-Alanyl-D-alanine + ATP + UDP-N-acetylmuramoyl-L-alanyl-D-gamma-glutamyl-meso-2,6-diaminopimelate => ADP + H+ + phosphate + UDP-N-acetylmuramoyl-L-alanyl-D-glutamyl-meso-2,6-diaminopimeloyl-D-alanyl-D-alanine | cytosol | 6.3.2.15 | - | -
Undecaprenyl diphosphate synthase | Farnesyl diphosphate + 8 Isopentenyl diphosphate => 8 Diphosphate + Undecaprenyl diphosphate | cytosol | 2.5.1.31 | - | -

Genes: B7017_RS07200, B7017_RS03765, B7017_RS06260, B7017_RS03155, B7017_RS06170, B7017_RS00890, B7017_RS02310, B7017_RS08965, B7017_RS08950, B7017_RS06180, B7017_RS06155, B7017_RS06165, B7017_RS06150, B7017_RS02000, B7017_RS08220, B7017_RS04945

Subsystem: Cell wall biosynthesis